A KEGG organism pathway
Organism: Gloeomargaritales cyanobacterium VI4D9 (Prokaryotes > Bacteria > Cyanobacteriota > unclassified Gloeomargaritales)
Genes are placed on KEGG's reference pathway by orthology. The organism may not use every step.
Only part of this genome's gene assignments is listed here.

## Reaction sequence 1
(1) L-Aspartate => 4-Phospho-L-aspartate. ATP + L-Aspartate <=> ADP + 4-Phospho-L-aspartate (R00480, EC 2.7.2.4). Catalysed by aspartate kinase: LQF76_12335.
(2) 4-Phospho-L-aspartate => L-Aspartate 4-semialdehyde. L-Aspartate 4-semialdehyde + Orthophosphate + NADP+ <=> 4-Phospho-L-aspartate + NADPH + H+ (R02291, EC 1.2.1.11). Catalysed by aspartate-semialdehyde dehydrogenase: LQF76_00820.
(3) L-Aspartate 4-semialdehyde => (2S,4S)-4-Hydroxy-2,3,4,5-tetrahydrodipicolinate. L-Aspartate 4-semialdehyde + Pyruvate <=> (2S,4S)-4-Hydroxy-2,3,4,5-tetrahydrodipicolinate + H2O (R10147, EC 4.3.3.7). Catalysed by 4-hydroxy-tetrahydrodipicolinate synthase: dapA (LQF76_06600).
(4) (2S,4S)-4-Hydroxy-2,3,4,5-tetrahydrodipicolinate => 2,3,4,5-Tetrahydrodipicolinate. 2,3,4,5-Tetrahydrodipicolinate + NAD+ + H2O <=> (2S,4S)-4-Hydroxy-2,3,4,5-tetrahydrodipicolinate + NADH + H+ (R04198, EC 1.17.1.8). Catalysed by 4-hydroxy-tetrahydrodipicolinate reductase: dapB (LQF76_12875). Alternatively: 2,3,4,5-Tetrahydrodipicolinate + NADP+ + H2O <=> (2S,4S)-4-Hydroxy-2,3,4,5-tetrahydrodipicolinate + NADPH + H+ (R04199, EC 1.17.1.8). Catalysed by 4-hydroxy-tetrahydrodipicolinate reductase: dapB.
(5) 2,3,4,5-Tetrahydrodipicolinate => LL-2,6-Diaminoheptanedioate. LL-2,6-Diaminoheptanedioate + 2-Oxoglutarate <=> 2,3,4,5-Tetrahydrodipicolinate + L-Glutamate + H2O (R07613, EC 2.6.1.83). Catalysed by LL-diaminopimelate aminotransferase: LQF76_08005.
(6) LL-2,6-Diaminoheptanedioate <=> meso-2,6-Diaminoheptanedioate (R02735, EC 5.1.1.7). Catalysed by diaminopimelate epimerase: dapF (LQF76_11810).
(7) meso-2,6-Diaminoheptanedioate => L-Lysine. meso-2,6-Diaminoheptanedioate <=> L-Lysine + CO2 (R00451, EC 4.1.1.20). Catalysed by diaminopimelate decarboxylase: lysA (LQF76_04715).

## Reaction sequence 2
(1) Glycerone phosphate <=> D-Glyceraldehyde 3-phosphate. D-Glyceraldehyde 3-phosphate <=> Glycerone phosphate (R01015, EC 5.3.1.1). Catalysed by triosephosphate isomerase (TIM): tpiA (LQF76_00620).
(2) D-Glyceraldehyde 3-phosphate <=> 3-Phospho-D-glyceroyl phosphate. D-Glyceraldehyde 3-phosphate + Orthophosphate + NAD+ <=> 3-Phospho-D-glyceroyl phosphate + NADH + H+ (R01061, EC 1.2.1.12, 1.2.1.59). Catalysed by glyceraldehyde 3-phosphate dehydrogenase (phosphorylating): gap (LQF76_01130); glyceraldehyde-3-phosphate dehydrogenase (NAD(P)+) (phosphorylating): LQF76_01570. Alternatively: D-Glyceraldehyde 3-phosphate + Orthophosphate + NADP+ <=> 3-Phospho-D-glyceroyl phosphate + NADPH + H+ (R01063, EC 1.2.1.59). Catalysed by glyceraldehyde-3-phosphate dehydrogenase (NAD(P)+) (phosphorylating): LQF76_01570.
(3) 3-Phospho-D-glyceroyl phosphate <=> 3-Phospho-D-glycerate. ATP + 3-Phospho-D-glycerate <=> ADP + 3-Phospho-D-glyceroyl phosphate (R01512, EC 2.7.2.3). Catalysed by phosphoglycerate kinase: LQF76_11960.
(4) 3-Phospho-D-glycerate <=> 2-Phospho-D-glycerate. 2-Phospho-D-glycerate <=> 3-Phospho-D-glycerate (R01518, EC 5.4.2.12). Catalysed by 2,3-bisphosphoglycerate-independent phosphoglycerate mutase: gpmI (LQF76_06665).
(5) 2-Phospho-D-glycerate <=> Phosphoenolpyruvate. 2-Phospho-D-glycerate <=> Phosphoenolpyruvate + H2O (R00658, EC 4.2.1.11). Catalysed by enolase 1/2/3: eno (LQF76_10430).
(6) Phosphoenolpyruvate => Pyruvate. ATP + Pyruvate <=> ADP + Phosphoenolpyruvate (R00200, EC 2.7.1.40). Catalysed by pyruvate kinase: pyk (LQF76_01425), pyk (LQF76_08590).

## Reaction sequence 3
(1) Chorismate => Anthranilate. Chorismate + Ammonia <=> Anthranilate + Pyruvate + H2O (R00985, EC 4.1.3.27). Catalysed by anthranilate synthase component I: trpE (LQF76_05945); anthranilate synthase component II: LQF76_01830. Alternatively: Chorismate + L-Glutamine <=> Anthranilate + Pyruvate + L-Glutamate (R00986, EC 4.1.3.27). Catalysed by anthranilate synthase component I: trpE; anthranilate synthase component II: LQF76_01830.
(2) Anthranilate => N-(5-Phospho-D-ribosyl)anthranilate. N-(5-Phospho-D-ribosyl)anthranilate + Diphosphate <=> Anthranilate + 5-Phospho-alpha-D-ribose 1-diphosphate (R01073, EC 2.4.2.18). Catalysed by anthranilate phosphoribosyltransferase: trpD (LQF76_08805).
(3) N-(5-Phospho-D-ribosyl)anthranilate <=> 1-(2-Carboxyphenylamino)-1-deoxy-D-ribulose 5-phosphate (R03509, EC 5.3.1.24). Catalysed by phosphoribosylanthranilate isomerase: LQF76_11970.
(4) 1-(2-Carboxyphenylamino)-1-deoxy-D-ribulose 5-phosphate => Indoleglycerol phosphate. 1-(2-Carboxyphenylamino)-1-deoxy-D-ribulose 5-phosphate <=> Indoleglycerol phosphate + CO2 + H2O (R03508, EC 4.1.1.48). Catalysed by indole-3-glycerol phosphate synthase: trpC (LQF76_03390).
(5) Indoleglycerol phosphate => L-Tryptophan. L-Serine + Indoleglycerol phosphate <=> L-Tryptophan + D-Glyceraldehyde 3-phosphate + H2O (R02722, EC 4.2.1.20). Catalysed by tryptophan synthase alpha chain: trpA (LQF76_03110); tryptophan synthase beta chain: trpB (LQF76_02745).

## Reaction sequence 4
(1) L-Aspartate => 4-Phospho-L-aspartate. Reaction R00480 (LQF76_12335), as in step 1 of reaction sequence 1.
(2) 4-Phospho-L-aspartate => L-Aspartate 4-semialdehyde. Reaction R02291 (LQF76_00820), as in step 2 of reaction sequence 1.
(3) L-Aspartate 4-semialdehyde => L-Homoserine. L-Homoserine + NAD+ <=> L-Aspartate 4-semialdehyde + NADH + H+ (R01773, EC 1.1.1.3). Catalysed by homoserine dehydrogenase: LQF76_10920. Alternatively: L-Homoserine + NADP+ <=> L-Aspartate 4-semialdehyde + NADPH + H+ (R01775, EC 1.1.1.3). Catalysed by homoserine dehydrogenase: LQF76_10920.
(4) L-Homoserine => O-Phospho-L-homoserine. ATP + L-Homoserine <=> ADP + O-Phospho-L-homoserine (R01771, EC 2.7.1.39). Catalysed by homoserine kinase: thrB (LQF76_12465).
(5) O-Phospho-L-homoserine => L-Threonine. O-Phospho-L-homoserine + H2O <=> L-Threonine + Orthophosphate (R01466, EC 4.2.3.1). Catalysed by threonine synthase: thrC (LQF76_11985), thrC (LQF76_13435).

## Reaction sequence 5
(1) L-Glutamate => N-Acetyl-L-glutamate. Acetyl-CoA + L-Glutamate <=> CoA + N-Acetyl-L-glutamate (R00259, EC 2.3.1.1). Catalysed by glutamate N-acetyltransferase / amino-acid N-acetyltransferase: argJ (LQF76_07960).
(2) N-Acetyl-L-glutamate => N-Acetyl-L-glutamate 5-phosphate. ATP + N-Acetyl-L-glutamate <=> ADP + N-Acetyl-L-glutamate 5-phosphate (R02649, EC 2.7.2.8). Catalysed by acetylglutamate kinase: argB (LQF76_06150).
(3) N-Acetyl-L-glutamate 5-phosphate => N-Acetyl-L-glutamate 5-semialdehyde. N-Acetyl-L-glutamate 5-semialdehyde + Orthophosphate + NADP+ <=> N-Acetyl-L-glutamate 5-phosphate + NADPH + H+ (R03443, EC 1.2.1.38). Catalysed by N-acetyl-gamma-glutamyl-phosphate reductase: argC (LQF76_06645).
(4) N-Acetyl-L-glutamate 5-semialdehyde => N-Acetylornithine. N-Acetylornithine + 2-Oxoglutarate <=> N-Acetyl-L-glutamate 5-semialdehyde + L-Glutamate (R02283, EC 2.6.1.11). Catalysed by acetylornithine/N-succinyldiaminopimelate aminotransferase: LQF76_01075.
(5) N-Acetylornithine => L-Ornithine. N-Acetylornithine + L-Glutamate <=> L-Ornithine + N-Acetyl-L-glutamate (R02282, EC 2.3.1.35). Catalysed by glutamate N-acetyltransferase / amino-acid N-acetyltransferase: argJ.

## Reaction sequence 6
(1) D-Fructose 6-phosphate + D-Glyceraldehyde 3-phosphate <=> D-Erythrose 4-phosphate + D-Xylulose 5-phosphate (R01067, EC 2.2.1.1). Catalysed by transketolase: tkt (LQF76_00920).
(2) D-Erythrose 4-phosphate + D-Fructose 6-phosphate <=> Sedoheptulose 7-phosphate + D-Glyceraldehyde 3-phosphate. Sedoheptulose 7-phosphate + D-Glyceraldehyde 3-phosphate <=> D-Erythrose 4-phosphate + D-Fructose 6-phosphate (R08575, EC 2.2.1.2). Catalysed by transaldolase: tal (LQF76_12945).
(3) Sedoheptulose 7-phosphate + D-Glyceraldehyde 3-phosphate <=> D-Ribose 5-phosphate + D-Xylulose 5-phosphate (R01641, EC 2.2.1.1). Catalysed by transketolase: tkt.
(4) D-Xylulose 5-phosphate <=> D-Ribulose 5-phosphate. D-Ribulose 5-phosphate <=> D-Xylulose 5-phosphate (R01529, EC 5.1.3.1). Catalysed by ribulose-phosphate 3-epimerase: rpe (LQF76_02945).
(5) D-Ribulose 5-phosphate <=> D-Ribose 5-phosphate. D-Ribose 5-phosphate <=> D-Ribulose 5-phosphate (R01056, EC 5.3.1.6). Catalysed by ribose 5-phosphate isomerase A: rpiA (LQF76_09400).

## Reaction sequence 7
(1) Oxaloacetate + Acetyl-CoA => Citrate. Citrate + CoA <=> Acetyl-CoA + H2O + Oxaloacetate (R00351, EC 2.3.3.5). Catalysed by 2-methylcitrate synthase: LQF76_12140.
(2) Citrate => Isocitrate. Citrate <=> cis-Aconitate + H2O (R01325, EC 4.2.1.3). Catalysed by aconitate hydratase 2 / 2-methylisocitrate dehydratase: acnB (LQF76_01825). Then: Isocitrate <=> cis-Aconitate + H2O (R01900, EC 4.2.1.3). Catalysed by aconitate hydratase 2 / 2-methylisocitrate dehydratase: acnB. Alternatively: Citrate <=> Isocitrate (R01324, EC 4.2.1.3). Catalysed by aconitate hydratase 2 / 2-methylisocitrate dehydratase: acnB.
(3) Isocitrate => 2-Oxoglutarate. Isocitrate + NADP+ <=> Oxalosuccinate + NADPH + H+ (R01899, EC 1.1.1.42). Catalysed by isocitrate dehydrogenase: LQF76_02150. Then: Oxalosuccinate <=> 2-Oxoglutarate + CO2 (R00268, EC 1.1.1.42). Catalysed by isocitrate dehydrogenase: LQF76_02150. Alternatively: Isocitrate + NADP+ <=> 2-Oxoglutarate + CO2 + NADPH + H+ (R00267, EC 1.1.1.42). Catalysed by isocitrate dehydrogenase: LQF76_02150.

## Reaction sequence 8
(1) L-Glutamate => L-Glutamyl 5-phosphate. ATP + L-Glutamate <=> ADP + L-Glutamyl 5-phosphate (R00239, EC 2.7.2.11). Catalysed by glutamate 5-kinase: proB (LQF76_13305).
(2) L-Glutamyl 5-phosphate => L-Glutamate 5-semialdehyde. L-Glutamate 5-semialdehyde + Orthophosphate + NADP+ <=> L-Glutamyl 5-phosphate + NADPH + H+ (R03313, EC 1.2.1.41). Catalysed by glutamate-5-semialdehyde dehydrogenase: LQF76_00020.
(3) L-Glutamate 5-semialdehyde => (S)-1-Pyrroline-5-carboxylate. L-Glutamate 5-semialdehyde <=> (S)-1-Pyrroline-5-carboxylate + H2O (R03314). Non-enzymatic.
(4) (S)-1-Pyrroline-5-carboxylate => L-Proline. L-Proline + NADP+ <=> (S)-1-Pyrroline-5-carboxylate + NADPH + H+ (R01251, EC 1.5.1.2). Catalysed by pyrroline-5-carboxylate reductase: proC (LQF76_14355).

## Reaction sequence 9
(1) Carbamoyl phosphate + L-Ornithine => L-Citrulline. Carbamoyl phosphate + L-Ornithine <=> Orthophosphate + L-Citrulline (R01398, EC 2.1.3.3). Catalysed by ornithine carbamoyltransferase: argF (LQF76_10520).
(2) L-Citrulline + L-Aspartate => N-(L-Arginino)succinate. ATP + L-Citrulline + L-Aspartate <=> AMP + Diphosphate + N-(L-Arginino)succinate (R01954, EC 6.3.4.5). Catalysed by argininosuccinate synthase: LQF76_03320.
(3) N-(L-Arginino)succinate => L-Arginine + Fumarate. N-(L-Arginino)succinate <=> Fumarate + L-Arginine (R01086, EC 4.3.2.1). Catalysed by argininosuccinate lyase: argH (LQF76_07790).

## Reaction sequence 10
(1) L-Serine => O-Acetyl-L-serine. L-Serine + Acetyl-CoA <=> O-Acetyl-L-serine + CoA (R00586, EC 2.3.1.30). Catalysed by serine O-acetyltransferase: cysE (LQF76_02560).
(2) O-Acetyl-L-serine + Hydrogen sulfide => L-Cysteine. O-Acetyl-L-serine + Hydrogen sulfide <=> L-Cysteine + Acetate (R00897, EC 2.5.1.47). Catalysed by cysteine synthase: cysK (LQF76_13500), LQF76_14890.

## Reaction sequence 11 (genes listed for only part of it)
(1) Pyruvate => (S)-2-Acetolactate. (S)-2-Acetolactate + CO2 <=> 2 Pyruvate (R00226, EC 2.2.1.6). Catalysed by acetolactate synthase I/II/III large subunit: ilvB (LQF76_02765), LQF76_06910; acetolactate synthase I/III small subunit: ilvN (LQF76_12230).
(2) (S)-2-Acetolactate <=> 3-Hydroxy-3-methyl-2-oxobutanoic acid (R05071, EC 1.1.1.86). Catalysed by ketol-acid reductoisomerase: ilvC (LQF76_04255).
(3) 3-Hydroxy-3-methyl-2-oxobutanoic acid => (R)-2,3-Dihydroxy-3-methylbutanoate. (R)-2,3-Dihydroxy-3-methylbutanoate + NADP+ <=> 3-Hydroxy-3-methyl-2-oxobutanoic acid + NADPH + H+ (R04440, EC 1.1.1.86). Catalysed by ketol-acid reductoisomerase: ilvC.
- Alternative to steps 2-3: (S)-2-Acetolactate => (R)-2,3-Dihydroxy-3-methylbutanoate. (R)-2,3-Dihydroxy-3-methylbutanoate + NADP+ <=> (S)-2-Acetolactate + NADPH + H+ (R04439, EC 1.1.1.86). Catalysed by ketol-acid reductoisomerase: ilvC.
(4) (R)-2,3-Dihydroxy-3-methylbutanoate => 3-Methyl-2-oxobutanoic acid. (R)-2,3-Dihydroxy-3-methylbutanoate <=> 3-Methyl-2-oxobutanoic acid + H2O (R04441, EC 4.2.1.9). Catalysed by dihydroxy-acid dehydratase: ilvD (LQF76_07405).
(5) 3-Methyl-2-oxobutanoic acid <=> L-Valine. Reaction R01214.
(6) New starting compound: 2-Oxobutanoate => (S)-2-Aceto-2-hydroxybutanoate. Pyruvate + 2-Oxobutanoate <=> (S)-2-Aceto-2-hydroxybutanoate + CO2 (R08648, EC 2.2.1.6). Catalysed by acetolactate synthase I/II/III large subunit: ilvB, LQF76_06910; acetolactate synthase I/III small subunit: ilvN.
(7) (S)-2-Aceto-2-hydroxybutanoate <=> (R)-3-Hydroxy-3-methyl-2-oxopentanoate (R05069, EC 1.1.1.86). Catalysed by ketol-acid reductoisomerase: ilvC.
(8) (R)-3-Hydroxy-3-methyl-2-oxopentanoate => (R)-2,3-Dihydroxy-3-methylpentanoate. (R)-2,3-Dihydroxy-3-methylpentanoate + NADP+ <=> (R)-3-Hydroxy-3-methyl-2-oxopentanoate + NADPH + H+ (R05068, EC 1.1.1.86). Catalysed by ketol-acid reductoisomerase: ilvC.
(9) (R)-2,3-Dihydroxy-3-methylpentanoate => (S)-3-Methyl-2-oxopentanoic acid. (R)-2,3-Dihydroxy-3-methylpentanoate <=> (S)-3-Methyl-2-oxopentanoic acid + H2O (R05070, EC 4.2.1.9). Catalysed by dihydroxy-acid dehydratase: ilvD.
(10) (S)-3-Methyl-2-oxopentanoic acid <=> L-Isoleucine. Reaction R02199.

## Reaction sequence 12 (genes listed for only part of it)
(1) 5-Phospho-alpha-D-ribose 1-diphosphate => 1-(5-Phospho-D-ribosyl)-ATP. 1-(5-Phospho-D-ribosyl)-ATP + Diphosphate <=> ATP + 5-Phospho-alpha-D-ribose 1-diphosphate (R01071, EC 2.4.2.17). Catalysed by ATP phosphoribosyltransferase: hisG (LQF76_06720).
(2) 1-(5-Phospho-D-ribosyl)-ATP => Phosphoribosyl-AMP. 1-(5-Phospho-D-ribosyl)-ATP + H2O <=> Phosphoribosyl-AMP + Diphosphate (R04035, EC 3.6.1.31). Catalysed by phosphoribosyl-AMP cyclohydrolase / phosphoribosyl-ATP pyrophosphohydrolase: hisIE (LQF76_00485).
(3) Phosphoribosyl-AMP => 5-(5-Phospho-D-ribosylaminoformimino)-1-(5-phosphoribosyl)-imidazole-4-carboxamide. Phosphoribosyl-AMP + H2O <=> 5-(5-Phospho-D-ribosylaminoformimino)-1-(5-phosphoribosyl)-imidazole-4-carboxamide (R04037, EC 3.5.4.19). Catalysed by phosphoribosyl-AMP cyclohydrolase / phosphoribosyl-ATP pyrophosphohydrolase: hisIE.
(4) 5-(5-Phospho-D-ribosylaminoformimino)-1-(5-phosphoribosyl)-imidazole-4-carboxamide <=> N-(5'-Phospho-D-1'-ribulosylformimino)-5-amino-1-(5''-phospho-D-ribosyl)-4-imidazolecarboxamide (R04640, EC 5.3.1.16). Catalysed by phosphoribosylformimino-5-aminoimidazole carboxamide ribotide isomerase: hisA (LQF76_08800).
(5) N-(5'-Phospho-D-1'-ribulosylformimino)-5-amino-1-(5''-phospho-D-ribosyl)-4-imidazolecarboxamide => D-erythro-1-(Imidazol-4-yl)glycerol 3-phosphate. N-(5'-Phospho-D-1'-ribulosylformimino)-5-amino-1-(5''-phospho-D-ribosyl)-4-imidazolecarboxamide + L-Glutamine <=> D-erythro-1-(Imidazol-4-yl)glycerol 3-phosphate + 1-(5'-Phosphoribosyl)-5-amino-4-imidazolecarboxamide + L-Glutamate (R04558, EC 4.3.2.10). Catalysed by imidazole glycerol-phosphate synthase subunit HisF: hisF (LQF76_00365); imidazole glycerol-phosphate synthase subunit HisH: hisH (LQF76_01025).
(6) D-erythro-1-(Imidazol-4-yl)glycerol 3-phosphate => 3-(Imidazol-4-yl)-2-oxopropyl phosphate. D-erythro-1-(Imidazol-4-yl)glycerol 3-phosphate <=> 3-(Imidazol-4-yl)-2-oxopropyl phosphate + H2O (R03457, EC 4.2.1.19). Catalysed by imidazoleglycerol-phosphate dehydratase: hisB (LQF76_10555).
(7) 3-(Imidazol-4-yl)-2-oxopropyl phosphate => L-Histidinol phosphate. L-Histidinol phosphate + 2-Oxoglutarate <=> 3-(Imidazol-4-yl)-2-oxopropyl phosphate + L-Glutamate (R03243, EC 2.6.1.9). Catalysed by histidinol-phosphate aminotransferase: LQF76_09435.
(8) L-Histidinol phosphate => L-Histidinol. Reaction R03013.
(9) L-Histidinol => L-Histidinal. L-Histidinol + NAD+ <=> L-Histidinal + NADH + H+ (R03012, EC 1.1.1.23). Catalysed by histidinol dehydrogenase: hisD (LQF76_03475).
(10) L-Histidinal => L-Histidine. L-Histidinal + H2O + NAD+ <=> L-Histidine + NADH + H+ (R01163, EC 1.1.1.23). Catalysed by histidinol dehydrogenase: hisD.

## Reaction sequence 13 (genes listed for only part of it)
(1) L-Aspartate => 4-Phospho-L-aspartate. Reaction R00480 (LQF76_12335), as in step 1 of reaction sequence 1.
(2) 4-Phospho-L-aspartate => L-Aspartate 4-semialdehyde. Reaction R02291 (LQF76_00820), as in step 2 of reaction sequence 1.
(3) L-Aspartate 4-semialdehyde => L-Homoserine. Reaction R01773 (LQF76_10920), as in step 3 of reaction sequence 4. Alternatively: Reaction R01775 (LQF76_10920), as in step 3 of reaction sequence 4.
(4) L-Homoserine => O-Succinyl-L-homoserine. Succinyl-CoA + L-Homoserine <=> CoA + O-Succinyl-L-homoserine (R01777, EC 2.3.1.46). Catalysed by homoserine O-acetyltransferase/O-succinyltransferase: LQF76_11345.
(5) O-Succinyl-L-homoserine => L-Cystathionine. Reaction R03260.
(6) From the product of step 3: L-Homoserine => O-Phospho-L-homoserine. Reaction R01771 (thrB), as in step 4 of reaction sequence 4.
(7) O-Phospho-L-homoserine => L-Cystathionine. Reaction R13363.
(8) L-Cystathionine => L-Homocysteine. Reaction R01286.
(9) L-Homocysteine => L-Methionine. 5-Methyltetrahydrofolate + L-Homocysteine <=> Tetrahydrofolate + L-Methionine (R00946, EC 2.1.1.13). Catalysed by 5-methyltetrahydrofolate--homocysteine methyltransferase: metH (LQF76_06745).

## Reaction sequence 14 (genes listed for only part of it)
(1) Phosphoenolpyruvate + D-Erythrose 4-phosphate => 2-Dehydro-3-deoxy-D-arabino-heptonate 7-phosphate. Phosphoenolpyruvate + D-Erythrose 4-phosphate + H2O <=> 2-Dehydro-3-deoxy-D-arabino-heptonate 7-phosphate + Orthophosphate (R01826, EC 2.5.1.54). Catalysed by 3-deoxy-7-phosphoheptulonate synthase: aroF (LQF76_06940).
(2) 2-Dehydro-3-deoxy-D-arabino-heptonate 7-phosphate => 3-Dehydroquinate. 2-Dehydro-3-deoxy-D-arabino-heptonate 7-phosphate <=> 3-Dehydroquinate + Orthophosphate (R03083, EC 4.2.3.4). Catalysed by 3-dehydroquinate synthase: aroB (LQF76_09280).
(3) 3-Dehydroquinate => 3-Dehydroshikimate. 3-Dehydroquinate <=> 3-Dehydroshikimate + H2O (R03084, EC 4.2.1.10). Catalysed by 3-dehydroquinate dehydratase II: aroQ (LQF76_02375).
(4) 3-Dehydroshikimate => Shikimate. Reaction R02413.
(5) Shikimate => Shikimate 3-phosphate. ATP + Shikimate <=> ADP + Shikimate 3-phosphate (R02412, EC 2.7.1.71). Catalysed by shikimate kinase: LQF76_09765.
(6) Shikimate 3-phosphate => 5-O-(1-Carboxyvinyl)-3-phosphoshikimate. Phosphoenolpyruvate + Shikimate 3-phosphate <=> Orthophosphate + 5-O-(1-Carboxyvinyl)-3-phosphoshikimate (R03460, EC 2.5.1.19). Catalysed by 3-phosphoshikimate 1-carboxyvinyltransferase: aroA (LQF76_03930).
(7) 5-O-(1-Carboxyvinyl)-3-phosphoshikimate => Chorismate. 5-O-(1-Carboxyvinyl)-3-phosphoshikimate <=> Chorismate + Orthophosphate (R01714, EC 4.2.3.5). Catalysed by chorismate synthase: aroC (LQF76_14855).

## Reaction sequence 15
(1) Chorismate <=> Prephenate (R01715, EC 5.4.99.5). Catalysed by chorismate mutase: aroH (LQF76_01410).
(2) Prephenate => Phenylpyruvate. Prephenate <=> Phenylpyruvate + H2O + CO2 (R01373, EC 4.2.1.51). Catalysed by prephenate dehydratase: pheA (LQF76_07500).
(3) Phenylpyruvate => L-Phenylalanine. L-Phenylalanine + 2-Oxoglutarate <=> Phenylpyruvate + L-Glutamate (R00694, EC 2.6.1.1, 2.6.1.9). Catalysed by aspartate aminotransferase: LQF76_05580; histidinol-phosphate aminotransferase: LQF76_09435.

## Reaction sequence 16 (genes listed for only part of it)
(1) Pyruvate => (R)-2-Methylmalate. Reaction R07399.
(2) (R)-2-Methylmalate => 2-Methylmaleate. (R)-2-Methylmalate <=> 2-Methylmaleate + H2O (R03896, EC 4.2.1.35). Catalysed by 3-isopropylmalate/(R)-2-methylmalate dehydratase large subunit: leuC (LQF76_10330); 3-isopropylmalate/(R)-2-methylmalate dehydratase small subunit: leuD (LQF76_00580).
(3) 2-Methylmaleate => D-erythro-3-Methylmalate. 2-Methylmaleate + H2O <=> D-erythro-3-Methylmalate (R03898, EC 4.2.1.35). Catalysed by 3-isopropylmalate/(R)-2-methylmalate dehydratase large subunit: leuC; 3-isopropylmalate/(R)-2-methylmalate dehydratase small subunit: leuD.
(4) D-erythro-3-Methylmalate => 2-Oxobutanoate. 2-Oxobutanoate + CO2 + NADH + H+ <=> D-erythro-3-Methylmalate + NAD+ (R00994, EC 1.1.1.85). Catalysed by 3-isopropylmalate dehydrogenase: leuB (LQF76_03415).

## Further reactions
- N-Succinyl-2-L-amino-6-oxoheptanedioate => N-Succinyl-LL-2,6-diaminoheptanedioate. N-Succinyl-LL-2,6-diaminoheptanedioate + 2-Oxoglutarate <=> N-Succinyl-2-L-amino-6-oxoheptanedioate + L-Glutamate (R04475, EC 2.6.1.17). Catalysed by acetylornithine/N-succinyldiaminopimelate aminotransferase: LQF76_01075.
- L-Methionine => S-Adenosyl-L-methionine. Orthophosphate + Diphosphate + S-Adenosyl-L-methionine <=> ATP + L-Methionine + H2O (R00177, EC 2.5.1.6). Catalysed by S-adenosylmethionine synthetase: metK (LQF76_12380).
- D-Fructose 1,6-bisphosphate <=> D-Glyceraldehyde 3-phosphate. D-Fructose 1,6-bisphosphate <=> Glycerone phosphate + D-Glyceraldehyde 3-phosphate (R01068, EC 4.1.2.13). Catalysed by fructose-bisphosphate aldolase, class II: fba (LQF76_03135).
- 3-Phospho-D-glycerate <=> 3-Phosphonooxypyruvate. 3-Phospho-D-glycerate + NAD+ <=> 3-Phosphonooxypyruvate + NADH + H+ (R01513, EC 1.1.1.95). Catalysed by D-3-phosphoglycerate dehydrogenase / 2-oxoglutarate reductase: serA (LQF76_03090).
- 3-(4-Hydroxyphenyl)pyruvate => L-Tyrosine. L-Tyrosine + 2-Oxoglutarate <=> 3-(4-Hydroxyphenyl)pyruvate + L-Glutamate (R00734, EC 2.6.1.1, 2.6.1.9). Catalysed by aspartate aminotransferase: LQF76_05580; histidinol-phosphate aminotransferase: LQF76_09435.
- L-Arogenate => L-Phenylalanine. L-Arogenate <=> L-Phenylalanine + H2O + CO2 (R00691, EC 4.2.1.51). Catalysed by prephenate dehydratase: pheA.
- D-Ribose 5-phosphate => 5-Phospho-alpha-D-ribose 1-diphosphate. ATP + D-Ribose 5-phosphate <=> AMP + 5-Phospho-alpha-D-ribose 1-diphosphate (R01049, EC 2.7.6.1). Catalysed by ribose-phosphate pyrophosphokinase: LQF76_07280.
- 3-Methyl-2-oxobutanoic acid => alpha-Isopropylmalate. alpha-Isopropylmalate + CoA <=> Acetyl-CoA + 3-Methyl-2-oxobutanoic acid + H2O (R01213, EC 2.3.3.13). Catalysed by 2-isopropylmalate synthase: LQF76_01405, cimA (LQF76_13615).
- alpha-Isopropylmalate => (2R,3S)-3-Isopropylmalate. (2R,3S)-3-Isopropylmalate <=> alpha-Isopropylmalate (R10170, EC 4.2.1.33). Catalysed by 3-isopropylmalate/(R)-2-methylmalate dehydratase large subunit: leuC; 3-isopropylmalate/(R)-2-methylmalate dehydratase small subunit: leuD.
- (2R,3S)-3-Isopropylmalate => 4-Methyl-2-oxopentanoate. (2R,3S)-3-Isopropylmalate + NAD+ <=> 4-Methyl-2-oxopentanoate + CO2 + NADH + H+ (R10052, EC 1.1.1.85). Catalysed by 3-isopropylmalate dehydrogenase: leuB.
- L-Aspartate <=> Oxaloacetate. L-Aspartate + 2-Oxoglutarate <=> Oxaloacetate + L-Glutamate (R00355, EC 2.6.1.1). Catalysed by aspartate aminotransferase: LQF76_05580.
- L-Aspartate => L-Asparagine. ATP + L-Aspartate + L-Glutamine + H2O <=> AMP + Diphosphate + L-Asparagine + L-Glutamate (R00578, EC 6.3.5.4). Catalysed by asparagine synthase (glutamine-hydrolysing): asnB (LQF76_06655).
- L-Glutamate => L-Glutamine. ATP + L-Glutamate + Ammonia <=> ADP + Orthophosphate + L-Glutamine (R00253, EC 6.3.1.2). Catalysed by glutamine synthetase: glnA (LQF76_01285), glnT (LQF76_11355).
- Glycine <=> L-Serine. 5,10-Methylenetetrahydrofolate + Glycine + H2O <=> Tetrahydrofolate + L-Serine (R00945, EC 2.1.2.1). Catalysed by glycine hydroxymethyltransferase: LQF76_08280.
- (S)-1-Pyrroline-5-carboxylate => L-Proline. L-Proline + NAD+ <=> (S)-1-Pyrroline-5-carboxylate + NADH + H+ (R01248, EC 1.5.1.2). Catalysed by pyrroline-5-carboxylate reductase: proC.
- O-Phospho-L-serine => L-Cysteine. O-Phospho-L-serine + Hydrogen sulfide <=> L-Cysteine + Orthophosphate (R07274, EC 2.5.1.47). Catalysed by cysteine synthase: cysK, LQF76_14890.
- L-Histidinol => L-Histidine. L-Histidinol + 2 NAD+ + H2O <=> L-Histidine + 2 NADH + 2 H+ (R01158, EC 1.1.1.23). Catalysed by histidinol dehydrogenase: hisD.

The pathway described above: Biosynthesis of amino acids - Gloeomargaritales cyanobacterium VI4D9
KEGG pathway gcy01230
Class: Pathway map

## Modules complete in this genome
- Lysine biosynthesis, DAP aminotransferase pathway, aspartate => lysine (M00527)
- Cysteine biosynthesis, serine => cysteine (M00021)
- Tryptophan biosynthesis, chorismate => tryptophan (M00023)
- Ornithine biosynthesis, glutamate => ornithine (M00028)
- Citrate cycle, first carbon oxidation, oxaloacetate => 2-oxoglutarate (M00010)
- Glycolysis, core module involving three-carbon compounds (M00002)
- PRPP biosynthesis, ribose-5P => PRPP (M00005)
- Pentose phosphate pathway, non-oxidative phase, fructose-6P => ribose-5P (M00007)
- Proline biosynthesis, glutamate => proline (M00015)
- Threonine biosynthesis, aspartate => homoserine => threonine (M00018)
- Leucine biosynthesis, 2-oxoisovalerate => 2-oxoisocaproate (M00432)
- Arginine biosynthesis, ornithine => arginine (M00844)
